One subsystem of AGORA 1.03 Peptostreptococcus anaerobius DSM 2949, a genome-scale metabolic model of Peptostreptococcus anaerobius DSM 2949: 24 reactions and 15 genes.

1. Carbamoyl-Phosphate Synthase (Glutamine-Hydrolysing), EC 6.3.5.5
   2 ATP + L-glutamine + H2O + Bicarbonate -> 2 ADP + Carbamoyl phosphate + L-glutamate(1-) + 2 H+ + phosphate  (cytosol)
   Genes: 1122950.3.peg.54 or 1122950.3.peg.55

2. aspartate carbamoyltransferase, EC 2.1.3.2
   L-aspartate(1-) + Carbamoyl phosphate -> N-Carbamoyl-L-aspartate + H+ + phosphate  (cytosol)
   Genes: 1122950.3.peg.587

3. Dihydroorotase, EC 3.5.2.3
   (S)-dihydroorotate + H2O <-> N-Carbamoyl-L-aspartate + H+  (cytosol)
   Genes: 1122950.3.peg.401

4. CTP Synthase (Glutamine), EC 6.3.4.2
   ATP + L-glutamine + H2O + UTP -> ADP + CTP + L-glutamate(1-) + 2 H+ + phosphate  (cytosol)

5. dihydoorotic acid dehydrogenase (quinone8)
   (S)-dihydroorotate + Ubiquinone-8 -> Orotate + Ubiquinol-8  (cytosol)
   Genes: 1122950.3.peg.588 or 1122950.3.peg.589

6. Orotidine-5-phosphate pyrophosphate phosphoribosyltransferase
   Orotate + 5-Phospho-alpha-D-ribose 1-diphosphate -> Orotidine 5-phosphate + Diphosphate  (cytosol)
   Genes: 1122950.3.peg.590

7. Orotidine-5-Phosphate Decarboxylase, EC 4.1.1.23
   H+ + Orotidine 5-phosphate -> CO2 + UMP  (cytosol)
   Genes: 1122950.3.peg.53

8. dihydroorotic acid (menaquinone-8)
   (S)-dihydroorotate + Menaquinone 8 -> Menaquinol 8 + Orotate  (cytosol)
   Genes: 1122950.3.peg.588 or 1122950.3.peg.589

9. thymidine kinase GTPThymidine
   GTP + Thymidine -> dTMP + GDP + H+  (cytosol)

10. Uridine Kinase (ATP:Uridine), EC 2.7.1.213, 2.7.1.48
   ATP + Uridine -> ADP + H+ + UMP  (cytosol)
   Genes: g.29656.CDS.486 or g.29656.CDS.1817

11. cytidine kinase (dCTP:Cytidine)
   Cytidine + dCTP -> CMP + dCDP + H+  (cytosol)
   Genes: g.29656.CDS.486

12. cytidine kinase (dUTP:Cytidine)
   Cytidine + dUTP -> CMP + dUDP + H+  (cytosol)
   Genes: g.29656.CDS.486

13. cytidine kinase (dATP:Cytidine)
   Cytidine + dATP -> CMP + dADP + H+  (cytosol)
   Genes: g.29656.CDS.486

14. cytidine kinase (dGTP:Cytidine)
   Cytidine + dGTP -> CMP + dGDP + H+  (cytosol)
   Genes: g.29656.CDS.486

15. cytidine kinase (dTTP:Cytidine)
   Cytidine + dTTP -> CMP + dTDP + H+  (cytosol)
   Genes: g.29656.CDS.486

16. uridine kinase (GTP:Uridine), EC 2.7.1.48
   GTP + Uridine -> GDP + H+ + UMP  (cytosol)
   Genes: g.29656.CDS.486 or g.29656.CDS.1817

17. Urik3, EC 2.7.1.48
   ITP(3-) + Uridine -> H+ + IDP(3-) + UMP  (cytosol)
   Genes: g.29656.CDS.486 or g.29656.CDS.1817

18. uridine kinase (UTP:Uridine)
   Uridine + UTP -> H+ + UDP + UMP  (cytosol)
   Genes: g.29656.CDS.486

19. uridine kinase (dCTP:Uridine)
   dCTP + Uridine -> dCDP + H+ + UMP  (cytosol)
   Genes: g.29656.CDS.486

20. uridine kinase (dUTP:Uridine)
   dUTP + Uridine -> dUDP + H+ + UMP  (cytosol)
   Genes: g.29656.CDS.486

21. uridine kinase (dATP:Uridine)
   dATP + Uridine -> dADP + H+ + UMP  (cytosol)
   Genes: g.29656.CDS.486

22. uridine kinase (dGTP:Uridine)
   dGTP + Uridine -> dGDP + H+ + UMP  (cytosol)
   Genes: g.29656.CDS.486

23. uridine kinase (dTTP:Uridine)
   dTTP + Uridine -> dTDP + H+ + UMP  (cytosol)
   Genes: g.29656.CDS.486

24. yUMP synthetase
   alpha-D-Ribose 5-phosphate + uracil <-> H2O + Pseudouridine 5-phosphate  (cytosol)
   Genes: (g.29656.CDS.677 and g.29656.CDS.121) or (g.29656.CDS.1666 and unknown genes and g.29656.CDS.1720 and g.29656.CDS.1196 and unknown gene)

Genes: 1122950.3.peg.587, 1122950.3.peg.54, 1122950.3.peg.55, 1122950.3.peg.588, 1122950.3.peg.589, 1122950.3.peg.401, 1122950.3.peg.53, 1122950.3.peg.590, g.29656.CDS.486, g.29656.CDS.1817, g.29656.CDS.677, g.29656.CDS.121, g.29656.CDS.1666, g.29656.CDS.1720, g.29656.CDS.1196

Subsystem: Pyrimidine synthesis